Pathway: Phosphonate and phosphinate metabolism - Devosia sp. I507
KEGG pathway dei00440
Organism: Devosia sp. I507 (Prokaryotes > Bacteria > Alphaproteobacteria > Devosia)
The steps and any description are KEGG's general ones. This genome's genes are matched to them by orthology.
Class: Metabolism > Metabolism of other amino acids

## Reactions
  Methylphosphonate => alpha-D-Ribose 1-methylphosphonate 5-triphosphate. ATP + Methylphosphonate <=> alpha-D-Ribose 1-methylphosphonate 5-triphosphate + Adenine (R10185, EC 2.7.8.37). Catalysed by alpha-D-ribose 1-methylphosphonate 5-triphosphate synthase subunit PhnL: C4375_12215; alpha-D-ribose 1-methylphosphonate 5-triphosphate synthase subunit PhnI: C4375_12230; alpha-D-ribose 1-methylphosphonate 5-triphosphate synthase subunit PhnH: phnH (C4375_12235); alpha-D-ribose 1-methylphosphonate 5-triphosphate synthase subunit PhnG: phnG (C4375_12240).
  alpha-D-Ribose 1-methylphosphonate 5-triphosphate => alpha-D-Ribose 1-methylphosphonate 5-phosphate. alpha-D-Ribose 1-methylphosphonate 5-triphosphate + H2O <=> alpha-D-Ribose 1-methylphosphonate 5-phosphate + Diphosphate (R10186, EC 3.6.1.63). Catalysed by alpha-D-ribose 1-methylphosphonate 5-triphosphate diphosphatase: C4375_06050, C4375_12210, C4375_12250.
  alpha-D-Ribose 1-methylphosphonate 5-phosphate => Methane + alpha-D-Ribose 1,2-cyclic phosphate 5-phosphate. alpha-D-Ribose 1-methylphosphonate 5-phosphate + S-Adenosyl-L-methionine + Reduced acceptor <=> alpha-D-Ribose 1,2-cyclic phosphate 5-phosphate + Methane + L-Methionine + 5'-Deoxyadenosine + Acceptor (R10204, EC 4.7.1.1). Catalysed by alpha-D-ribose 1-methylphosphonate 5-phosphate C-P lyase: C4375_12225.
  alpha-D-Ribose 1,2-cyclic phosphate 5-phosphate => D-Ribose 1,5-bisphosphate. alpha-D-Ribose 1,2-cyclic phosphate 5-phosphate + H2O <=> D-Ribose 1,5-bisphosphate (R10205, EC 3.1.4.55). Catalysed by phosphoribosyl 1,2-cyclic phosphate phosphodiesterase: C4375_17855.
